Carbohydrate Metabolism in an organism or community that the file does not name
Subsystem of SRR9275023.asm1 (Gibbons-Lab/2021_microbiome_course_data), a genome-scale metabolic model of an organism or community that the file does not name. It holds 3 reactions and 1 gene.
The model file names no subsystems; reactions are grouped by the subsystem or pathway that their identifiers have in BiGG, VMH, KEGG or MetaCyc, so a group may be only a fragment of its pathway.

1. Alpha-D-Glucose 1-epimerase
   D-Glucose ⇌ Beta-D-Glucose  (cytosol)

2. ATP D-glucose 6-phosphotransferase
   ATP + Beta-D-Glucose → ADP + Beta D glucose 6 phosphate + H+  (cytosol)
   Genes: k141_33_42

3. Hexokinase (D-glucose:ATP)
   ATP + D-Glucose → ADP + D-Glucose 6-phosphate + H+  (cytosol)
   Genes: k141_33_42